One subsystem of Mus musculus (BaloniLab/iMiceBrain), a genome-scale metabolic model of Mus musculus: 25 reactions and 30 genes.

1. NAD nucleosidase,extracellular, EC 3.2.2.5, 3.2.2.6, 3.5.1.-
   H2O + NAD+ => H+ + Adenosine-5'-Diphosphate-Ribose + Nicotinamide  (extracellular)
   Genes: Cd38

2. NADP nucleosidase,extracellular, EC 3.2.2.6
   H2O + NADP+ => H+ + Adenosine-5'-Diphosphate-D-Ribose 2-Phosphate + Nicotinamide  (extracellular)
   Genes: Cd38

3. Nicotinamide nucleotide adenylyltransferase  mitochondrial, EC 2.7.7.1, 2.7.7.18
   H+ + ATP + Nicotinamide Ribotide => NAD+ + Diphosphate  (mitochondrion)
   Genes: Nmnat3

4. Nicotinamide-nucleotide adenylyltransferase, EC 2.7.7.1, 2.7.7.18
   ATP + H+ + Nicotinamide Ribotide => Diphosphate + NAD+  (nucleus)
   Genes: Nmnat1

5. ATP:nicotinamide-nucleotide adenylyltransferase, nucleus, EC 2.7.7.1, 2.7.7.18
   ATP + H+ + Nicotinate D-Ribonucleotide => Diphosphate + Deamino-Nad+  (nucleus)
   Genes: Nmnat1

6. NAD synthase  nh3   nuclear, EC 6.3.1.5, 6.3.5.1
   ATP + Ammonium + Deamino-Nad+ => Diphosphate + H+ + NAD+ + AMP  (nucleus)
   Genes: Nadsyn1

7. Ribosylnicotinamide kinase, EC 2.7.1.22
   ATP + N-Ribosylnicotinamide => ADP + H+ + Nicotinamide Ribotide  (cytoplasm)
   Genes: Nmrk1

8. Nicotinamide-nucleotide adenylyltransferase, EC 2.7.7.1, 2.7.7.18
   ATP + H+ + Nicotinamide Ribotide <=> NAD+ + Diphosphate  (cytoplasm)
   Genes: Nmnat3 or Nmnat2

9. Nicotinamide-nucleotide amidase, EC 3.5.1.42
   H2O + Nicotinamide Ribotide <=> Ammonium + Nicotinate D-Ribonucleotide  (cytoplasm)

10. NAPRTase (rev), EC 2.4.2.11
   H+ + Nicotinate + 5-Phospho-Alpha-D-Ribose 1-Diphosphate <=> Diphosphate + Nicotinate D-Ribonucleotide  (cytoplasm)
   Genes: Naprt or Qprt

11. Deamino-NAD+ nucleotidohydrolase, EC 3.6.1.22, 3.6.1.9
   H2O + Deamino-Nad+ <=> 2 H+ + AMP + Nicotinate D-Ribonucleotide  (cytoplasm)
   Genes: (Enpp3 and Nudt12) or (Enpp1 and Nudt12)

12. Nicotinate-nucleotide adenylyltransferase, EC 2.7.7.1, 2.7.7.18
   ATP + H+ + Nicotinate D-Ribonucleotide => Diphosphate + Deamino-Nad+  (cytoplasm)
   Genes: Nmnat3 or Nmnat2 or Nmnat1

13. Nicotinate-mononucleotide adenylyltransferase, EC 6.3.5.1
   H2O + ATP + L-Glutamine + Deamino-Nad+ => H+ + NAD+ + L-Glutamate + AMP + Diphosphate  (cytoplasm)
   Genes: Nadsyn1

14. NAD synthase (nh3), EC 6.3.1.5, 6.3.5.1
   Ammonium + ATP + Deamino-Nad+ => H+ + NAD+ + AMP + Diphosphate  (cytoplasm)
   Genes: Nadsyn1

15. 5'-nucleotidase, EC 3.1.3.-, 3.1.3.5
   H2O + Nicotinate D-Ribonucleotide => Orthophosphate + Nicotinate D-Ribonucleoside  (cytoplasm)
   Genes: Nt5c2 or Nt5c or Nt5c1b or Nt5c1a or Nt5c3 or Nt5e

16. Nicotinate D-ribonucleotide synthase (ATP), EC 2.7.1.173
   ATP + Nicotinate D-Ribonucleoside => ADP + H+ + Nicotinate D-Ribonucleotide  (cytoplasm)

17. NAD(P) transhydrogenase, EC 1.6.1.2, 1.6.1.5
   NADP+ [mitochondrion] + H+ [cytoplasm] + NADH [mitochondrion] => H+ [mitochondrion] + NADPH [mitochondrion] + NAD+ [mitochondrion]
   Genes: Nnt

18. NAD kinase, EC 2.7.1.23
   ATP + NAD+ => ADP + H+ + NADP+  (cytoplasm)
   Genes: Nadk

19. Purine nucleoside phosphorylase, EC 2.4.2.1
   Orthophosphate + N-Ribosylnicotinamide <=> H+ + Nicotinamide + Alpha-D-Ribose 1-Phosphate  (cytoplasm)
   Genes: Pnp2 or Pnp

20. NMN synthetase, EC 2.4.2.12
   H+ + Nicotinamide + 5-Phospho-Alpha-D-Ribose 1-Diphosphate => Diphosphate + Nicotinamide Ribotide  (cytoplasm)
   Genes: Nampt

21. Nicotinamide N methyltransferase, EC 2.1.1.1
   S-Adenosyl-L-Methionine + Nicotinamide => 1-Methylnicotinamide + S-Adenosyl-L-Homocysteine  (cytoplasm)
   Genes: Nnmt

22. Nucleotide phosphatase, EC 2.4.2.1
   H+ + Nicotinate + Alpha-D-Ribose 1-Phosphate => Orthophosphate + Nicotinate D-Ribonucleoside  (cytoplasm)
   Genes: Pnp2 or Pnp

23. NAD nucleosidase, EC 3.2.2.5, 3.2.2.6, 3.5.1.-
   H2O + NAD+ => H+ + Adenosine-5'-Diphosphate-Ribose + Nicotinamide  (cytoplasm)

24. NAD diphosphatase, EC 3.6.1.22, 3.6.1.9
   H2O + NAD+ => 2 H+ + AMP + Nicotinamide Ribotide  (cytoplasm)
   Genes: Nudt12

25. NADP phosphatase, EC 3.1.3.-, 3.1.3.1, 3.1.3.2
   H2O + NADP+ => Orthophosphate + NAD+  (cytoplasm)
   Genes: Acp3 or Acp5 or Acp4 or Acp1 or Pxylp1 or Acp6 or Acp7

Genes: Cd38, Nmnat3, Nmnat1, Nmnat2, Nampt, Nnmt, Pnp2, Pnp, Nmrk1, Nnt, Naprt, Qprt, Enpp3, Nudt12, Enpp1, Nadk, Nadsyn1, Nt5c2, Nt5c, Nt5c1b, Nt5c1a, Nt5c3, Nt5e, Acp3, Acp5, Acp4, Acp1, Pxylp1, Acp6, Acp7

Subsystem: NAD metabolism